Roseibacterium-elongatum (paromita98/RECONSTRUCTION-OF-GENOME-SCALE-METABOLIC-MODEL): cob(II)yrinate a,c-diamide biosynthesis I (early cobalt insertion)
Organism: Roseicyclus elongatus
5 reactions and 3 genes.

reaction | equation | compartment | EC | gene rule | PMID
S-Adenosyl-L-methionine:uroporphyrin-III C-methyltransferase | 2 S-Adenosyl-L-methionine + UroporphyrinogenIII ⇌ H+ + 2 S-Adenosyl-homocysteine + Precorrin 2 | cytosol | 2.1.1.107 | NZ_CP004372_1_2436718_2435381 | -
S-adenosyl-L-methionine:uroporphyrinogen-III C-methyltransferase | S-Adenosyl-L-methionine + UroporphyrinogenIII ⇌ H+ + S-Adenosyl-homocysteine + Precorrin 1 | cytosol | 2.1.1.107 | NZ_CP004372_1_2436718_2435381 | -
S-adenosyl-L-methionine:precorrin-1 C-methyltransferase | S-Adenosyl-L-methionine + Precorrin 1 ⇌ S-Adenosyl-homocysteine + Precorrin 2 | cytosol | 2.1.1.107 | NZ_CP004372_1_2436718_2435381 | -
S-Adenosyl-L-methionine:uroporphyrin-III C-methyltransferase | NAD + Precorrin 2 → 2 H+ + NADH + Sirohydrochlorin | cytosol | 1.3.1.76 | NZ_CP004372_1_2436718_2435381 | -
cobyrinate:L-glutamine amido-ligase (ADP-forming) | 2 H2O + 2 ATP + 2 L-Glutamine + Cobyrinate → 2 Phosphate + 2 H+ + 2 ADP + 2 L-Glutamate + Cob(II)yrinate diamide | cytosol | 6.3.5.11 | NZ_CP004372_1_2062818_2061529 or NZ_CP004372_1_2088320_2089600 | -